AGORA2 Klebsiella pneumoniae KCTC 2242: Nitrogen metabolism
Organism: Klebsiella pneumoniae KCTC 2242
4 reactions and 4 genes.
Reactions are grouped by the subsystem they have in other AGORA2 strains.

- Water + Nicotinamide adenine dinucleotide + Ammonium <=> 2 proton + Hydroxylamine + Nicotinamide adenine dinucleotide - reduced in the cytoplasm. NADH:hydroxylamine oxidoreductase, encoded by KPN2242_RS08015 or WP_004176696.1.
- Nicotinamide adenine dinucleotide - reduced + 2 Nitric oxide + 2 O2 => proton + Nicotinamide adenine dinucleotide + 2 Nitrate in the cytoplasm. nitric oxide dioxygenase (EC 1.14.12.17), encoded by KPN2242_RS18235.
- proton + Nicotinamide adenine dinucleotide phosphate - reduced + Nitrate => Water + Nicotinamide adenine dinucleotide phosphate + Nitrite in the cytoplasm. nitrate reductase NADPH (EC 1.7.1.3), encoded by KPN2242_RS03155.
- Nicotinamide adenine dinucleotide phosphate - reduced + 2 Nitric oxide + 2 O2 => proton + Nicotinamide adenine dinucleotide phosphate + 2 Nitrate in the cytoplasm. nitric oxide dioxygenase (EC 1.14.12.17), encoded by KPN2242_RS18235.

Genes: KPN2242_RS08015, WP_004176696.1, KPN2242_RS18235, KPN2242_RS03155